Fructose and mannose metabolism in Cutibacterium acnes HL037PA1
Subsystem of AGORA2 Cutibacterium acnes HL037PA1, a genome-scale metabolic model of Cutibacterium acnes HL037PA1, version 2.01. It holds 18 reactions and 48 genes.

- beta-D-Fructose 2-phosphate + H2O ⇌ D-Fructose + H+ + phosphate in the cytosol. D-Fructose 2-phosphate phosphatase, encoded by WP_032500981.1.
- ATP + D-Fructose → ADP + D-Fructose 6-phosphate + H+ in the cytosol. Hexokinase (D-Fructose:ATP) (EC 2.7.1.1, 2.7.1.4), no gene assigned.
- ADP + D-Fructose 6-phosphate ⇌ AMP + D-Fructose 1,6-bisphosphate + H+ in the cytosol. ADP:D-fructose-6-phosphate 1-phosphotransferase, encoded by HMPREF9620_RS07380 or WP_002544542.1 or HMPREF9620_RS00930 or WP_002515739.1.
- D-Mannose 6-phosphate ⇌ D-Fructose 6-phosphate in the cytosol. Mannose-6-Phosphate Isomerase (EC 5.3.1.8), encoded by (HMPREF9620_RS05545 or HMPREF9620_RS09405 or HMPREF9620_RS07335) or (WP_002520050.1 or WP_002515893.1).
- ATP + D-Fructose → ADP + D-Fructose 1-phosphate + H+ in the cytosol. Ketohexokinase (EC 2.7.1.3), encoded by HMPREF9620_RS10700.
- D-Fructose 1-phosphate ⇌ Dihydroxyacetone phosphate + D-Glyceraldehyde in the cytosol. D-Fructose 1-Phosphate D-Glyceraldehyde-3-Phosphate-Lyase (EC 4.1.2.13), encoded by HMPREF9620_RS05295.
- ATP + D-Glyceraldehyde → ADP + Glyceraldehyde 3-phosphate + H+ in the cytosol. Triokinase (EC 2.7.1.28), encoded by HMPREF9620_RS12715 or HMPREF9620_RS05160 or HMPREF9620_RS08140 or HMPREF9620_RS08475 or HMPREF9620_RS06330 or HMPREF9620_RS00330 or WP_073842130.1 or HMPREF9620_RS02580 or HMPREF9620_RS07030 or HMPREF9620_RS11835 or HMPREF9620_RS02625 or HMPREF9620_RS11990 or HMPREF9620_RS12780 or HMPREF9620_RS00815 or HMPREF9620_RS0111565 or HMPREF9620_RS02570 or HMPREF9620_RS12710 or HMPREF9620_RS07495 or HMPREF9620_RS02295.
- D-glucose ⇌ D-Fructose in the cytosol. xylose isomerase (EC 5.3.1.5), encoded by WP_002524466.1 or HMPREF9620_RS05810.
- ATP + Erythritol ⇌ ADP + D-Erythritol 4-phosphate in the cytosol. ATP:erythritol 4-phosphotransferase, encoded by HMPREF9620_RS07055 or WP_002524547.1.
- beta-D-fructofuranose 2,6-bisphosphate(4-) + H2O → D-Fructose 6-phosphate + phosphate in the cytosol. Fructose-2, 6-Bisphosphate 2-Phosphatase (EC 3.1.3.46), encoded by HMPREF9620_RS05625 or HMPREF9620_RS05620.
- L-fucose ⇌ L-fuculose in the cytosol. L-fucose isomerase (EC 5.3.1.25), encoded by HMPREF9620_RS03755 or HMPREF9620_RS03760.
- ATP + L-fucose → ADP + L-Fucose 1-phosphate + H+ in the cytosol. Fucokinase (EC 2.7.1.52), encoded by HMPREF9620_RS08015 or WP_002550552.1.
- GTP + H+ + D-Mannose 1-phosphate → GDP-alpha-D-mannose(2-) + Diphosphate in the cytosol. mannose-1-phosphate guanylyltransferase (EC 2.7.7.13), encoded by (HMPREF9620_RS06770 or WP_002524863.1) or (HMPREF9620_RS06770 or WP_002524863.1).
- D-Mannitol + NAD+ ⇌ H+ + D-Mannose + NADH in the cytosol. mannitol:NAD+ 1-oxidoreductase, encoded by WP_002518532.1.
- ATP + D-Mannose → ADP + H+ + D-Mannose 6-phosphate in the cytosol. Hexokinase (D-Mannose:ATP) (EC 2.7.1.1, 2.7.1.7), no gene assigned.
- D-Mannose 1-phosphate ⇌ D-Mannose 6-phosphate in the cytosol. Phosphomannomutase (EC 5.4.2.8), encoded by WP_002516528.1.
- NAD+ + D-glucitol → D-Fructose + H+ + NADH in the cytosol. D-Sorbitol Dehydrogenase (D-Fructose Producing) (EC 1.1.1.14, 1.1.1.15), encoded by HMPREF9620_RS02355.
- H2O + NAD+ + Salicylaldehyde ⇌ 2 H+ + NADH + Salicylic acid, o-Hydroxybenzoic acid in the cytosol. salicylaldehyde:NAD+ oxidoreductase, encoded by WP_002544238.1 or HMPREF9620_RS08815.